Transport, periplasmatic in Escherichia coli MS 84 1 (part 1 of 6)
Subsystem of AGORA2 Escherichia coli MS 84 1, a genome-scale metabolic model of Escherichia coli MS 84 1, version 2.01. It holds 1168 reactions.

1. 1,5-Diaminopentane diffusion extracellular to periplasm
   1,5-Diaminopentane [extracellular space] <-> 1,5-Diaminopentane [periplasm]

2. Lysine/Cadaverine antiporter, periplasmatic
   1,5-Diaminopentane [cytosol] + proton [periplasm] + L-lysine [periplasm] <-> 1,5-Diaminopentane [periplasm] + proton [cytosol] + L-lysine [cytosol]

3. L-lysine reversible transport via proton symport, periplasmatic
   proton [periplasm] + L-lysine [periplasm] <-> proton [cytosol] + L-lysine [cytosol]

4. L-lysine transport out via proton antiport (cytoplasm to extracellular), periplasmatic
   proton [periplasm] + L-lysine [cytosol] -> proton [cytosol] + L-lysine [periplasm]

5. L-lysine diffusion extracellular to periplasm
   L-lysine [extracellular space] <-> L-lysine [periplasm]

6. 1,5-Diaminopentane (cadaverine) export, periplasmatic
   1,5-Diaminopentane [cytosol] -> 1,5-Diaminopentane [periplasm]

7. 1-hydroxy S-ibuprofen-glucuronide diffusion extracellular to periplasm
   1-hydroxy S-ibuprofen-glucuronide [extracellular space] <-> 1-hydroxy S-ibuprofen-glucuronide [periplasm]

8. Glucuronate transport in via proton symport (in),1-hydroxy S-ibuprofen-glucuronide, periplasmatic
   1-hydroxy S-ibuprofen-glucuronide [periplasm] + proton [periplasm] -> 1-hydroxy S-ibuprofen-glucuronide [cytosol] + proton [cytosol]

9. beta-glucuronidase reaction product export,1-hydroxy S-ibuprofen, periplasmatic
   1-hydroxy S-ibuprofen [cytosol] -> 1-hydroxy S-ibuprofen [periplasm]

10. 1-hydroxy S-ibuprofen diffusion extracellular to periplasm
   1-hydroxy S-ibuprofen [extracellular space] <-> 1-hydroxy S-ibuprofen [periplasm]

11. 1-OH-midazolam-glucuronide diffusion extracellular to periplasm
   1-OH-midazolam-glucuronide [extracellular space] <-> 1-OH-midazolam-glucuronide [periplasm]

12. Glucuronate transport in via proton symport 1-OH-midazolam-glucuronide, periplasmatic
   1-OH-midazolam-glucuronide [periplasm] + proton [periplasm] -> 1-OH-midazolam-glucuronide [cytosol] + proton [cytosol]

13. beta-glucuronidase reaction product export 1-OH-midazolam, periplasmatic
   1-OH-midazolam [cytosol] -> 1-OH-midazolam [periplasm]

14. 1-OH-midazolam diffusion extracellular to periplasm
   1-OH-midazolam [extracellular space] <-> 1-OH-midazolam [periplasm]

15. 2-Dehydro-3-deoxy-D-gluconate diffusion extracellular to periplasm
   2-Dehydro-3-deoxy-D-gluconate [extracellular space] <-> 2-Dehydro-3-deoxy-D-gluconate [periplasm]

16. 2-dehydro-3-deoxy-D-gluconate transport via proton symport, reversible, periplasmatic
   2-Dehydro-3-deoxy-D-gluconate [periplasm] + proton [periplasm] <-> 2-Dehydro-3-deoxy-D-gluconate [cytosol] + proton [cytosol]

17. 2-Demethylmenaquinone 8 diffusion extracellular to periplasm
   2-Demethylmenaquinone 8 [extracellular space] <-> 2-Demethylmenaquinone 8 [periplasm]

18. 2-Demethylmenaquinone 8 uptake via ABC transporter, periplasmatic
   2-Demethylmenaquinone 8 [periplasm] + ATP [cytosol] + Water [cytosol] -> 2-Demethylmenaquinone 8 [cytosol] + ADP [cytosol] + proton [cytosol] + hydrogenphosphate [cytosol]

19. 2-hydroxy-atorvastatin-acyl-glucuronide diffusion extracellular to periplasm
   2-hydroxy-atorvastatin-acyl-glucuronide [extracellular space] <-> 2-hydroxy-atorvastatin-acyl-glucuronide [periplasm]

20. Glucuronate transport in via proton symport 2-hydroxy-atorvastatin-acyl-glucuronide, periplasmatic
   2-hydroxy-atorvastatin-acyl-glucuronide [periplasm] + proton [periplasm] -> 2-hydroxy-atorvastatin-acyl-glucuronide [cytosol] + proton [cytosol]

21. beta-glucuronidase reaction product export 2-hydroxy-atorvastatin-acid / ortho-hydroxy-atorvastatin acid, periplasmatic
   2-hydroxy-atorvastatin-acid / ortho-hydroxy-atorvastatin acid [cytosol] -> 2-hydroxy-atorvastatin-acid / ortho-hydroxy-atorvastatin acid [periplasm]

22. 2-hydroxy-atorvastatin-acid / ortho-hydroxy-atorvastatin acid diffusion extracellular to periplasm
   2-hydroxy-atorvastatin-acid / ortho-hydroxy-atorvastatin acid [extracellular space] <-> 2-hydroxy-atorvastatin-acid / ortho-hydroxy-atorvastatin acid [periplasm]

23. 2-hydroxy-atorvastatin-lactone-glucuronide diffusion extracellular to periplasm
   2-hydroxy-atorvastatin-lactone-glucuronide [extracellular space] <-> 2-hydroxy-atorvastatin-lactone-glucuronide [periplasm]

24. Glucuronate transport in via proton symport 2-hydroxy-atorvastatin-lactone-glucuronide, periplasmatic
   2-hydroxy-atorvastatin-lactone-glucuronide [periplasm] + proton [periplasm] -> 2-hydroxy-atorvastatin-lactone-glucuronide [cytosol] + proton [cytosol]

25. beta-glucuronidase reaction product export 2-hydroxy-atorvastatin-lactone / ortho-hydroxy-atorvastatin lactone, periplasmatic
   2-hydroxy-atorvastatin-lactone / ortho-hydroxy-atorvastatin lactone [cytosol] -> 2-hydroxy-atorvastatin-lactone / ortho-hydroxy-atorvastatin lactone [periplasm]

26. 2-hydroxy-atorvastatin-lactone / ortho-hydroxy-atorvastatin lactone diffusion extracellular to periplasm
   2-hydroxy-atorvastatin-lactone / ortho-hydroxy-atorvastatin lactone [extracellular space] <-> 2-hydroxy-atorvastatin-lactone / ortho-hydroxy-atorvastatin lactone [periplasm]

27. 2-hydroxy S-ibuprofen-glucuronide diffusion extracellular to periplasm
   2-hydroxy S-ibuprofen-glucuronide [extracellular space] <-> 2-hydroxy S-ibuprofen-glucuronide [periplasm]

28. Glucuronate transport in via proton symport (in),2-hydroxy S-ibuprofen-glucuronide, periplasmatic
   2-hydroxy S-ibuprofen-glucuronide [periplasm] + proton [periplasm] -> 2-hydroxy S-ibuprofen-glucuronide [cytosol] + proton [cytosol]

29. beta-glucuronidase reaction product export,2-hydroxy-S-ibuprofen, periplasmatic
   2-hydroxy-S-ibuprofen [cytosol] -> 2-hydroxy-S-ibuprofen [periplasm]

30. 2-hydroxy-S-ibuprofen diffusion extracellular to periplasm
   2-hydroxy-S-ibuprofen [extracellular space] <-> 2-hydroxy-S-ibuprofen [periplasm]

31. 2-Hydroxyphenylacetate diffusion extracellular to periplasm
   2-Hydroxyphenylacetate [extracellular space] <-> 2-Hydroxyphenylacetate [periplasm]

32. 2-Hydroxyphenylacetate transport in via proton symport reversible, periplasmatic
   2-Hydroxyphenylacetate [periplasm] + proton [periplasm] <-> 2-Hydroxyphenylacetate [cytosol] + proton [cytosol]

33. 2-Oxobutanoate diffusion extracellular to periplasm
   2-Oxobutanoate [extracellular space] <-> 2-Oxobutanoate [periplasm]

34. 2-Oxobutanoate transport via proton symport, reversible, periplasmatic
   2-Oxobutanoate [periplasm] + proton [periplasm] <-> 2-Oxobutanoate [cytosol] + proton [cytosol]

35. 2-Hydroxy Carbamazepine Glucuronide diffusion extracellular to periplasm
   2-Hydroxy Carbamazepine Glucuronide [extracellular space] <-> 2-Hydroxy Carbamazepine Glucuronide [periplasm]

36. Glucuronate transport in via proton symport 2-Hydroxy Carbamazepine Glucuronide, periplasmatic
   2-Hydroxy Carbamazepine Glucuronide [periplasm] + proton [periplasm] -> 2-Hydroxy Carbamazepine Glucuronide [cytosol] + proton [cytosol]

37. beta-glucuronidase reaction product export 2-Hydroxycarbamazepine, periplasmatic
   2-Hydroxycarbamazepine [cytosol] -> 2-Hydroxycarbamazepine [periplasm]

38. 2-Hydroxycarbamazepine diffusion extracellular to periplasm
   2-Hydroxycarbamazepine [extracellular space] <-> 2-Hydroxycarbamazepine [periplasm]

39. 2-Hydroxymetronidazole Glucuronide diffusion extracellular to periplasm
   2-Hydroxymetronidazole Glucuronide [extracellular space] <-> 2-Hydroxymetronidazole Glucuronide [periplasm]

40. Glucuronate transport in via proton symport 2-Hydroxymetronidazole Glucuronide, periplasmatic
   2-Hydroxymetronidazole Glucuronide [periplasm] + proton [periplasm] -> 2-Hydroxymetronidazole Glucuronide [cytosol] + proton [cytosol]

41. beta-glucuronidase reaction product export 2-Hydroxymetronidazole, periplasmatic
   2-Hydroxymetronidazole [cytosol] -> 2-Hydroxymetronidazole [periplasm]

42. 2-Hydroxymetronidazole diffusion extracellular to periplasm
   2-Hydroxymetronidazole [extracellular space] <-> 2-Hydroxymetronidazole [periplasm]

43. (3,4-dihydroxyphenyl)acetate diffusion extracellular to periplasm
   (3,4-dihydroxyphenyl)acetate [extracellular space] <-> (3,4-dihydroxyphenyl)acetate [periplasm]

44. (3,4-dihydroxyphenyl)acetate transport in via proton symport reversible, periplasmatic
   (3,4-dihydroxyphenyl)acetate [periplasm] + proton [periplasm] <-> (3,4-dihydroxyphenyl)acetate [cytosol] + proton [cytosol]

45. L-dopa diffusion extracellular to periplasm
   L-dopa [extracellular space] <-> L-dopa [periplasm]

46. L-Dopa/Dopamine antiport, periplasmatic
   L-dopa [periplasm] + Dopamine [cytosol] <-> L-dopa [cytosol] + Dopamine [periplasm]

47. Dopamine diffusion extracellular to periplasm
   Dopamine [extracellular space] <-> Dopamine [periplasm]

48. 3-hydroxy S-ibuprofen-glucuronide diffusion extracellular to periplasm
   3-hydroxy S-ibuprofen-glucuronide [extracellular space] <-> 3-hydroxy S-ibuprofen-glucuronide [periplasm]

49. Glucuronate transport in via proton symport (in),3-hydroxy S-ibuprofen-glucuronide, periplasmatic
   3-hydroxy S-ibuprofen-glucuronide [periplasm] + proton [periplasm] -> 3-hydroxy S-ibuprofen-glucuronide [cytosol] + proton [cytosol]

50. beta-glucuronidase reaction product export,3-hydroxy S-ibuprofen, periplasmatic
   3-hydroxy S-ibuprofen [cytosol] -> 3-hydroxy S-ibuprofen [periplasm]

51. 3-hydroxy S-ibuprofen diffusion extracellular to periplasm
   3-hydroxy S-ibuprofen [extracellular space] <-> 3-hydroxy S-ibuprofen [periplasm]

52. 3-Hydroxyphenylacetate diffusion extracellular to periplasm
   3-Hydroxyphenylacetate [extracellular space] <-> 3-Hydroxyphenylacetate [periplasm]

53. 3-Hydroxyphenylacetate transport in via proton symport reversible, periplasmatic
   3-Hydroxyphenylacetate [periplasm] + proton [periplasm] <-> 3-Hydroxyphenylacetate [cytosol] + proton [cytosol]

54. beta-glucuronidase reaction product export 3-methoxy-acetaminophen, periplasmatic
   3-methoxy-acetaminophen [cytosol] -> 3-methoxy-acetaminophen [periplasm]

55. 3-methoxy-acetaminophen diffusion extracellular to periplasm
   3-methoxy-acetaminophen [extracellular space] <-> 3-methoxy-acetaminophen [periplasm]

56. 3-Hydroxy Carbamazepine Glucuronide diffusion extracellular to periplasm
   3-Hydroxy Carbamazepine Glucuronide [extracellular space] <-> 3-Hydroxy Carbamazepine Glucuronide [periplasm]

57. Glucuronate transport in via proton symport 3-Hydroxy Carbamazepine Glucuronide, periplasmatic
   3-Hydroxy Carbamazepine Glucuronide [periplasm] + proton [periplasm] -> 3-Hydroxy Carbamazepine Glucuronide [cytosol] + proton [cytosol]

58. beta-glucuronidase reaction product export 3-Hydroxycarbamazepine, periplasmatic
   3-Hydroxycarbamazepine [cytosol] -> 3-Hydroxycarbamazepine [periplasm]

59. 3-Hydroxycarbamazepine diffusion extracellular to periplasm
   3-Hydroxycarbamazepine [extracellular space] <-> 3-Hydroxycarbamazepine [periplasm]

60. 3-Hydroxydesloratadine Glucuronide diffusion extracellular to periplasm
   3-Hydroxydesloratadine Glucuronide [extracellular space] <-> 3-Hydroxydesloratadine Glucuronide [periplasm]

61. Glucuronate transport in via proton symport 3-Hydroxydesloratadine Glucuronide, periplasmatic
   3-Hydroxydesloratadine Glucuronide [periplasm] + proton [periplasm] -> 3-Hydroxydesloratadine Glucuronide [cytosol] + proton [cytosol]

62. beta-glucuronidase reaction product export 3-Hydroxydesloratadine, periplasmatic
   3-Hydroxydesloratadine [cytosol] -> 3-Hydroxydesloratadine [periplasm]

63. 3-Hydroxydesloratadine diffusion extracellular to periplasm
   3-Hydroxydesloratadine [extracellular space] <-> 3-Hydroxydesloratadine [periplasm]

64. 3-Hydroxy N-Desethylamiodarone Glucuronide (3-Hydroxy_MDEA_Glc) (M15) diffusion extracellular to periplasm
   3-Hydroxy N-Desethylamiodarone Glucuronide (3-Hydroxy_MDEA_Glc) (M15) [extracellular space] <-> 3-Hydroxy N-Desethylamiodarone Glucuronide (3-Hydroxy_MDEA_Glc) (M15) [periplasm]

65. Glucuronate transport in via proton symport 3-Hydroxy N-Desethylamiodarone Glucuronide (3-Hydroxy_MDEA_Glc) (M15), periplasmatic
   3-Hydroxy N-Desethylamiodarone Glucuronide (3-Hydroxy_MDEA_Glc) (M15) [periplasm] + proton [periplasm] -> 3-Hydroxy N-Desethylamiodarone Glucuronide (3-Hydroxy_MDEA_Glc) (M15) [cytosol] + proton [cytosol]

66. beta-glucuronidase reaction product export 3-Hydroxy N-Desethylamiodarone (3-Hydroxy_MDEA) (M8), periplasmatic
   3-Hydroxy N-Desethylamiodarone (3-Hydroxy_MDEA) (M8) [cytosol] -> 3-Hydroxy N-Desethylamiodarone (3-Hydroxy_MDEA) (M8) [periplasm]

67. 3-Hydroxy N-Desethylamiodarone (3-Hydroxy_MDEA) (M8) diffusion extracellular to periplasm
   3-Hydroxy N-Desethylamiodarone (3-Hydroxy_MDEA) (M8) [extracellular space] <-> 3-Hydroxy N-Desethylamiodarone (3-Hydroxy_MDEA) (M8) [periplasm]

68. 3-Hydroxymorphinan O-Glucuronide diffusion extracellular to periplasm
   3-Hydroxymorphinan O-Glucuronide [extracellular space] <-> 3-Hydroxymorphinan O-Glucuronide [periplasm]

69. Glucuronate transport in via proton symport 3-Hydroxymorphinan O-Glucuronide, periplasmatic
   3-Hydroxymorphinan O-Glucuronide [periplasm] + proton [periplasm] -> 3-Hydroxymorphinan O-Glucuronide [cytosol] + proton [cytosol]

70. beta-glucuronidase reaction product export 3-Hydroxymorphinan, periplasmatic
   3-Hydroxymorphinan [cytosol] -> 3-Hydroxymorphinan [periplasm]

71. 3-Hydroxymorphinan diffusion extracellular to periplasm
   3-Hydroxymorphinan [extracellular space] <-> 3-Hydroxymorphinan [periplasm]

72. 4-Aminobutanoate diffusion extracellular to periplasm
   4-Aminobutanoate [extracellular space] <-> 4-Aminobutanoate [periplasm]

73. 4-aminobutyrate reversible transport in via proton symport, irreversible, periplasmatic
   4-Aminobutanoate [periplasm] + proton [periplasm] -> 4-Aminobutanoate [cytosol] + proton [cytosol]

74. 4-aminobutyrate/glutamate antiport, periplasmatic
   4-Aminobutanoate [cytosol] + L-glutamate [periplasm] <-> 4-Aminobutanoate [periplasm] + L-glutamate [cytosol]

75. 4-Aminobenzoate diffusion extracellular to periplasm
   4-Aminobenzoate [extracellular space] <-> 4-Aminobenzoate [periplasm]

76. 4-aminobenzoic acid transport via proton symport, periplasmatic
   4-Aminobenzoate [periplasm] + proton [periplasm] -> 4-Aminobenzoate [cytosol] + proton [cytosol]

77. 4-Dehydroxytempol 1-O-Glucuronide diffusion extracellular to periplasm
   4-Dehydroxytempol 1-O-Glucuronide [extracellular space] <-> 4-Dehydroxytempol 1-O-Glucuronide [periplasm]

78. Glucuronate transport in via proton symport 4-Dehydroxytempol 1-O-Glucuronide, periplasmatic
   4-Dehydroxytempol 1-O-Glucuronide [periplasm] + proton [periplasm] -> 4-Dehydroxytempol 1-O-Glucuronide [cytosol] + proton [cytosol]

79. beta-glucuronidase reaction product export 4-Dehydroxytempol, periplasmatic
   4-Dehydroxytempol [cytosol] -> 4-Dehydroxytempol [periplasm]

80. 4-Dehydroxytempol diffusion extracellular to periplasm
   4-Dehydroxytempol [extracellular space] <-> 4-Dehydroxytempol [periplasm]

81. 4-OH-midazolam-glucuronide diffusion extracellular to periplasm
   4-OH-midazolam-glucuronide [extracellular space] <-> 4-OH-midazolam-glucuronide [periplasm]

82. Glucuronate transport in via proton symport 4-OH-midazolam-glucuronide, periplasmatic
   4-OH-midazolam-glucuronide [periplasm] + proton [periplasm] -> 4-OH-midazolam-glucuronide [cytosol] + proton [cytosol]

83. (4-hydroxyphenyl)acetaldehyde diffusion extracellular to periplasm
   (4-hydroxyphenyl)acetaldehyde [extracellular space] <-> (4-hydroxyphenyl)acetaldehyde [periplasm]

84. (4-hydroxyphenyl)acetaldehyde transport in via proton symport reversible, periplasmatic
   (4-hydroxyphenyl)acetaldehyde [periplasm] + proton [periplasm] <-> (4-hydroxyphenyl)acetaldehyde [cytosol] + proton [cytosol]

85. beta-glucuronidase reaction product export 4-OH-midazolam, periplasmatic
   4-OH-midazolam [cytosol] -> 4-OH-midazolam [periplasm]

86. 4-OH-midazolam diffusion extracellular to periplasm
   4-OH-midazolam [extracellular space] <-> 4-OH-midazolam [periplasm]

87. 4-Hydroxydiclofenac Glucuronide diffusion extracellular to periplasm
   4-Hydroxydiclofenac Glucuronide [extracellular space] <-> 4-Hydroxydiclofenac Glucuronide [periplasm]

88. Glucuronate transport in via proton symport 4-Hydroxydiclofenac Glucuronide, periplasmatic
   4-Hydroxydiclofenac Glucuronide [periplasm] + proton [periplasm] -> 4-Hydroxydiclofenac Glucuronide [cytosol] + proton [cytosol]

89. beta-glucuronidase reaction product export 4-Hydroxydiclofenac, periplasmatic
   4-Hydroxydiclofenac [cytosol] -> 4-Hydroxydiclofenac [periplasm]

90. 4-Hydroxydiclofenac diffusion extracellular to periplasm
   4-Hydroxydiclofenac [extracellular space] <-> 4-Hydroxydiclofenac [periplasm]

91. 4-Hydroxybenzyl Ketoprofen Glucuronide diffusion extracellular to periplasm
   4-Hydroxybenzyl Ketoprofen Glucuronide [extracellular space] <-> 4-Hydroxybenzyl Ketoprofen Glucuronide [periplasm]

92. Glucuronate transport in via proton symport 4-Hydroxybenzyl Ketoprofen Glucuronide, periplasmatic
   4-Hydroxybenzyl Ketoprofen Glucuronide [periplasm] + proton [periplasm] -> 4-Hydroxybenzyl Ketoprofen Glucuronide [cytosol] + proton [cytosol]

93. beta-glucuronidase reaction product export 4-Hydroxybenzyl Ketoprofen, periplasmatic
   4-Hydroxybenzyl Ketoprofen [cytosol] -> 4-Hydroxybenzyl Ketoprofen [periplasm]

94. 4-Hydroxybenzyl Ketoprofen diffusion extracellular to periplasm
   4-Hydroxybenzyl Ketoprofen [extracellular space] <-> 4-Hydroxybenzyl Ketoprofen [periplasm]

95. 4-Hydroxy Levamisole Glucuronide diffusion extracellular to periplasm
   4-Hydroxy Levamisole Glucuronide [extracellular space] <-> 4-Hydroxy Levamisole Glucuronide [periplasm]

96. Glucuronate transport in via proton symport 4-Hydroxy Levamisole Glucuronide, periplasmatic
   4-Hydroxy Levamisole Glucuronide [periplasm] + proton [periplasm] -> 4-Hydroxy Levamisole Glucuronide [cytosol] + proton [cytosol]

97. beta-glucuronidase reaction product export 4-Hydroxy Levamisole (M1), periplasmatic
   4-Hydroxy Levamisole (M1) [cytosol] -> 4-Hydroxy Levamisole (M1) [periplasm]

98. 4-Hydroxy Levamisole (M1) diffusion extracellular to periplasm
   4-Hydroxy Levamisole (M1) [extracellular space] <-> 4-Hydroxy Levamisole (M1) [periplasm]

99. 4-Hydroxymethamphetamine Glucuronide diffusion extracellular to periplasm
   4-Hydroxymethamphetamine Glucuronide [extracellular space] <-> 4-Hydroxymethamphetamine Glucuronide [periplasm]

100. Glucuronate transport in via proton symport 4-Hydroxymethamphetamine Glucuronide, periplasmatic
   4-Hydroxymethamphetamine Glucuronide [periplasm] + proton [periplasm] -> 4-Hydroxymethamphetamine Glucuronide [cytosol] + proton [cytosol]

101. beta-glucuronidase reaction product export 4-Hydroxymethamphetamine, periplasmatic
   4-Hydroxymethamphetamine [cytosol] -> 4-Hydroxymethamphetamine [periplasm]

102. 4-Hydroxymethamphetamine diffusion extracellular to periplasm
   4-Hydroxymethamphetamine [extracellular space] <-> 4-Hydroxymethamphetamine [periplasm]

103. 4-Hydroxypropranolol Glucuronide diffusion extracellular to periplasm
   4-Hydroxypropranolol Glucuronide [extracellular space] <-> 4-Hydroxypropranolol Glucuronide [periplasm]

104. Glucuronate transport in via proton symport 4-Hydroxypropranolol Glucuronide, periplasmatic
   4-Hydroxypropranolol Glucuronide [periplasm] + proton [periplasm] -> 4-Hydroxypropranolol Glucuronide [cytosol] + proton [cytosol]

105. beta-glucuronidase reaction product export 4-Hydroxypropanolol, periplasmatic
   4-Hydroxypropanolol [cytosol] -> 4-Hydroxypropanolol [periplasm]

106. 4-Hydroxypropanolol diffusion extracellular to periplasm
   4-Hydroxypropanolol [extracellular space] <-> 4-Hydroxypropanolol [periplasm]

107. 4-Hydroxy Triazolam Glucuronide diffusion extracellular to periplasm
   4-Hydroxy Triazolam Glucuronide [extracellular space] <-> 4-Hydroxy Triazolam Glucuronide [periplasm]

108. Glucuronate transport in via proton symport 4-Hydroxy Triazolam Glucuronide, periplasmatic
   4-Hydroxy Triazolam Glucuronide [periplasm] + proton [periplasm] -> 4-Hydroxy Triazolam Glucuronide [cytosol] + proton [cytosol]

109. beta-glucuronidase reaction product export 4-Hydroxytriazolam, periplasmatic
   4-Hydroxytriazolam [cytosol] -> 4-Hydroxytriazolam [periplasm]

110. 4-Hydroxytriazolam diffusion extracellular to periplasm
   4-Hydroxytriazolam [extracellular space] <-> 4-Hydroxytriazolam [periplasm]

111. 4-Hydroxyvoriconazole Glucuronide diffusion extracellular to periplasm
   4-Hydroxyvoriconazole Glucuronide [extracellular space] <-> 4-Hydroxyvoriconazole Glucuronide [periplasm]

112. Glucuronate transport in via proton symport 4-Hydroxyvoriconazole Glucuronide, periplasmatic
   4-Hydroxyvoriconazole Glucuronide [periplasm] + proton [periplasm] -> 4-Hydroxyvoriconazole Glucuronide [cytosol] + proton [cytosol]

113. beta-glucuronidase reaction product export 4-Hydroxyvoriconazole, periplasmatic
   4-Hydroxyvoriconazole [cytosol] -> 4-Hydroxyvoriconazole [periplasm]

114. 4-Hydroxyvoriconazole diffusion extracellular to periplasm
   4-Hydroxyvoriconazole [extracellular space] <-> 4-Hydroxyvoriconazole [periplasm]

115. 5-aminosalicylic acid (Mesalamine) diffusion extracellular to periplasm
   5-Aminosalicylic Acid (Mesalamine) [extracellular space] <-> 5-Aminosalicylic Acid (Mesalamine) [periplasm]

116. 5-aminosalicylic acid permease, periplasmatic
   5-Aminosalicylic Acid (Mesalamine) [periplasm] <-> 5-Aminosalicylic Acid (Mesalamine) [cytosol]

117. 5-Fluorouracil diffusion extracellular to periplasm
   5-Fluorouracil [extracellular space] <-> 5-Fluorouracil [periplasm]

118. 5-Fluorouracil transport via Faciliated Diffusion, periplasmatic
   5-Fluorouracil [periplasm] <-> 5-Fluorouracil [cytosol]

119. 5-Methyltetrahydrofolate diffusion extracellular to periplasm
   5-Methyltetrahydrofolate [extracellular space] <-> 5-Methyltetrahydrofolate [periplasm]

120. 5-hydroxy-fluvastatin-glucuronide diffusion extracellular to periplasm
   5-hydroxy-fluvastatin-glucuronide [extracellular space] <-> 5-hydroxy-fluvastatin-glucuronide [periplasm]

121. Glucuronate transport in via proton symport 5-hydroxy-fluvastatin-glucuronide, periplasmatic
   5-hydroxy-fluvastatin-glucuronide [periplasm] + proton [periplasm] -> 5-hydroxy-fluvastatin-glucuronide [cytosol] + proton [cytosol]

122. beta-glucuronidase reaction product export 5-hydroxy-fluvastatin, periplasmatic
   5-hydroxy-fluvastatin [cytosol] -> 5-hydroxy-fluvastatin [periplasm]

123. 5-hydroxy-fluvastatin diffusion extracellular to periplasm
   5-hydroxy-fluvastatin [extracellular space] <-> 5-hydroxy-fluvastatin [periplasm]

124. 5-Hydroxy-Sulfapyridine-O-Glucuronide diffusion extracellular to periplasm
   5-Hydroxy-Sulfapyridine-O-Glucuronide [extracellular space] <-> 5-Hydroxy-Sulfapyridine-O-Glucuronide [periplasm]

125. Glucuronate transport in via proton symport 5-Hydroxy-Sulfapyridine-O-Glucuronide, periplasmatic
   5-Hydroxy-Sulfapyridine-O-Glucuronide [periplasm] + proton [periplasm] -> 5-Hydroxy-Sulfapyridine-O-Glucuronide [cytosol] + proton [cytosol]

126. beta-glucuronidase reaction product export 5-Hydroxy-Sulfapyridine, periplasmatic
   5-Hydroxy-Sulfapyridine [cytosol] -> 5-Hydroxy-Sulfapyridine [periplasm]

127. 5-Hydroxy-Sulfapyridine diffusion extracellular to periplasm
   5-Hydroxy-Sulfapyridine [extracellular space] <-> 5-Hydroxy-Sulfapyridine [periplasm]

128. 6-beta-OH-gliclazide-glucuronide diffusion extracellular to periplasm
   6-beta-OH-gliclazide-glucuronide [extracellular space] <-> 6-beta-OH-gliclazide-glucuronide [periplasm]

129. Glucuronate transport in via proton symport 6-beta-OH-gliclazide-glucuronide, periplasmatic
   6-beta-OH-gliclazide-glucuronide [periplasm] + proton [periplasm] -> 6-beta-OH-gliclazide-glucuronide [cytosol] + proton [cytosol]

130. beta-glucuronidase reaction product export 6-beta-OH-gliclazide, periplasmatic
   6-beta-OH-gliclazide [cytosol] -> 6-beta-OH-gliclazide [periplasm]

131. 6-beta-OH-gliclazide diffusion extracellular to periplasm
   6-beta-OH-gliclazide [extracellular space] <-> 6-beta-OH-gliclazide [periplasm]

132. 6-hydroxy-fluvastatin-glucuronide diffusion extracellular to periplasm
   6-hydroxy-fluvastatin-glucuronide [extracellular space] <-> 6-hydroxy-fluvastatin-glucuronide [periplasm]

133. Glucuronate transport in via proton symport 6-hydroxy-fluvastatin-glucuronide, periplasmatic
   6-hydroxy-fluvastatin-glucuronide [periplasm] + proton [periplasm] -> 6-hydroxy-fluvastatin-glucuronide [cytosol] + proton [cytosol]

134. beta-glucuronidase reaction product export 6-hydroxy-fluvastatin, periplasmatic
   6-hydroxy-fluvastatin [cytosol] -> 6-hydroxy-fluvastatin [periplasm]

135. 6-hydroxy-fluvastatin diffusion extracellular to periplasm
   6-hydroxy-fluvastatin [extracellular space] <-> 6-hydroxy-fluvastatin [periplasm]

136. 7-Aminoclonazepam diffusion extracellular to periplasm
   7-Aminoclonazepam [extracellular space] <-> 7-Aminoclonazepam [periplasm]

137. 7-beta-OH-gliclazide-glucuronide diffusion extracellular to periplasm
   7-beta-OH-gliclazide-glucuronide [extracellular space] <-> 7-beta-OH-gliclazide-glucuronide [periplasm]

138. Glucuronate transport in via proton symport (in),7-beta-OH-gliclazide-glucuronide, periplasmatic
   7-beta-OH-gliclazide-glucuronide [periplasm] + proton [periplasm] -> 7-beta-OH-gliclazide-glucuronide [cytosol] + proton [cytosol]

139. beta-glucuronidase reaction product export,7-beta-OH-gliclazide, periplasmatic
   7-beta-OH-gliclazide [cytosol] -> 7-beta-OH-gliclazide [periplasm]

140. 7-beta-OH-gliclazide diffusion extracellular to periplasm
   7-beta-OH-gliclazide [extracellular space] <-> 7-beta-OH-gliclazide [periplasm]

141. 7-Dehydrochenodeoxycholate diffusion extracellular to periplasm
   7-Dehydrochenodeoxycholate [extracellular space] <-> 7-Dehydrochenodeoxycholate [periplasm]

142. 3alpha,12alpha-Dihydroxy-7-oxo-5beta-cholanate diffusion extracellular to periplasm
   3alpha,12alpha-Dihydroxy-7-oxo-5beta-cholanate [extracellular space] <-> 3alpha,12alpha-Dihydroxy-7-oxo-5beta-cholanate [periplasm]

143. Bile acid transport, 7-Dehydrocholate, periplasmatic
   3alpha,12alpha-Dihydroxy-7-oxo-5beta-cholanate [periplasm] + proton [periplasm] <-> 3alpha,12alpha-Dihydroxy-7-oxo-5beta-cholanate [cytosol] + proton [cytosol]

144. 7-hydroxy-Efavirenz Glucuronide diffusion extracellular to periplasm
   7-hydroxy-Efavirenz Glucuronide [extracellular space] <-> 7-hydroxy-Efavirenz Glucuronide [periplasm]

145. Glucuronate transport in via proton symport 7-hydroxy-Efavirenz Glucuronide, periplasmatic
   7-hydroxy-Efavirenz Glucuronide [periplasm] + proton [periplasm] -> 7-hydroxy-Efavirenz Glucuronide [cytosol] + proton [cytosol]

146. beta-glucuronidase reaction product export 7-hydroxy-Efavirenz, periplasmatic
   7-hydroxy-Efavirenz [cytosol] -> 7-hydroxy-Efavirenz [periplasm]

147. 7-hydroxy-Efavirenz diffusion extracellular to periplasm
   7-hydroxy-Efavirenz [extracellular space] <-> 7-hydroxy-Efavirenz [periplasm]

148. 8,14-Dihydroxyefavirenz Glucuronide diffusion extracellular to periplasm
   8,14-Dihydroxyefavirenz Glucuronide [extracellular space] <-> 8,14-Dihydroxyefavirenz Glucuronide [periplasm]

149. Glucuronate transport in via proton symport 8 14-Dihydroxyefavirenz Glucuronide, periplasmatic
   8,14-Dihydroxyefavirenz Glucuronide [periplasm] + proton [periplasm] -> 8,14-Dihydroxyefavirenz Glucuronide [cytosol] + proton [cytosol]

150. beta-glucuronidase reaction product export 8 14-Dihydroxyefavirenz, periplasmatic
   8,14-Dihydroxyefavirenz [cytosol] -> 8,14-Dihydroxyefavirenz [periplasm]

151. 8,14-Dihydroxyefavirenz diffusion extracellular to periplasm
   8,14-Dihydroxyefavirenz [extracellular space] <-> 8,14-Dihydroxyefavirenz [periplasm]

152. 8-hydroxy-Efavirenz Glucuronide diffusion extracellular to periplasm
   8-hydroxy-Efavirenz Glucuronide [extracellular space] <-> 8-hydroxy-Efavirenz Glucuronide [periplasm]

153. Glucuronate transport in via proton symport 8-hydroxy-Efavirenz Glucuronide, periplasmatic
   8-hydroxy-Efavirenz Glucuronide [periplasm] + proton [periplasm] -> 8-hydroxy-Efavirenz Glucuronide [cytosol] + proton [cytosol]

154. beta-glucuronidase reaction product export 8-hydroxy-Efavirenz, periplasmatic
   8-hydroxy-Efavirenz [cytosol] -> 8-hydroxy-Efavirenz [periplasm]

155. 8-hydroxy-Efavirenz diffusion extracellular to periplasm
   8-hydroxy-Efavirenz [extracellular space] <-> 8-hydroxy-Efavirenz [periplasm]

156. N-Acetyl-5-Aminosalicylic Acid permease, periplasmatic
   N-Acetyl-5-Aminosalicylic Acid [cytosol] <-> N-Acetyl-5-Aminosalicylic Acid [periplasm]

157. N-Acetyl-5-Aminosalicylic Acid diffusion extracellular to periplasm
   N-Acetyl-5-Aminosalicylic Acid [extracellular space] <-> N-Acetyl-5-Aminosalicylic Acid [periplasm]

158. acetoacetate diffusion extracellular to periplasm
   Acetoacetate [extracellular space] <-> Acetoacetate [periplasm]

159. Acetoacetate Transport via Proton Symport, periplasmatic
   Acetoacetate [periplasm] + proton [periplasm] <-> Acetoacetate [cytosol] + proton [cytosol]

160. acetaldehyde diffusion extracellular to periplasm
   Acetaldehyde [extracellular space] <-> Acetaldehyde [periplasm]

161. Acetaldehyde Reversible Transport, periplasmatic
   Acetaldehyde [periplasm] <-> Acetaldehyde [cytosol]

162. N-acetyl-D-glucosamine diffusion extracellular to periplasm
   N-acetyl-D-glucosamine [extracellular space] <-> N-acetyl-D-glucosamine [periplasm]

163. N-Acetyl-D-glucosamine transport via PEP:Pyr PTS, periplasmatic
   N-acetyl-D-glucosamine [periplasm] + Phosphoenolpyruvate [cytosol] -> N-acetyl-D-glucosamine 6-phosphate(2-) [cytosol] + Pyruvate [cytosol]

164. N-Acetylisoniazid permease, periplasmatic
   N-Acetylisoniazid [cytosol] <-> N-Acetylisoniazid [periplasm]

165. N-Acetylisoniazid diffusion extracellular to periplasm
   N-Acetylisoniazid [extracellular space] <-> N-Acetylisoniazid [periplasm]

166. Acetaminophen glucuronide diffusion extracellular to periplasm
   Acetaminophen glucuronide [extracellular space] <-> Acetaminophen glucuronide [periplasm]

167. Glucuronate transport in via proton symport Acetaminophen glucuronide, periplasmatic
   Acetaminophen glucuronide [periplasm] + proton [periplasm] -> Acetaminophen glucuronide [cytosol] + proton [cytosol]

168. Acetaminophen Glucuronide diffusion extracellular to periplasm
   Acetaminophen Glucuronide [extracellular space] <-> Acetaminophen Glucuronide [periplasm]

169. Glucuronate transport in via proton symport Acetaminophen Glucuronide, periplasmatic
   Acetaminophen Glucuronide [periplasm] + proton [periplasm] -> Acetaminophen Glucuronide [cytosol] + proton [cytosol]

170. beta-glucuronidase reaction product export Acetaminophen, periplasmatic
   acetaminophen/ paracetamol [cytosol] -> acetaminophen/ paracetamol [periplasm]

171. acetaminophen/ paracetamol diffusion extracellular to periplasm
   acetaminophen/ paracetamol [extracellular space] <-> acetaminophen/ paracetamol [periplasm]

172. Acetyl 4-Aminobenzoylglycine Glucuronide diffusion extracellular to periplasm
   Acetyl 4-Aminobenzoylglycine Glucuronide [extracellular space] <-> Acetyl 4-Aminobenzoylglycine Glucuronide [periplasm]

173. Glucuronate transport in via proton symport Acetyl 4-Aminobenzoylglycine Glucuronide, periplasmatic
   Acetyl 4-Aminobenzoylglycine Glucuronide [periplasm] + proton [periplasm] -> Acetyl 4-Aminobenzoylglycine Glucuronide [cytosol] + proton [cytosol]

174. beta-glucuronidase reaction product export Acetyl 4-Aminobenzoylglycine, periplasmatic
   Acetyl 4-Aminobenzoylglycine [cytosol] -> Acetyl 4-Aminobenzoylglycine [periplasm]

175. Acetyl 4-Aminobenzoylglycine diffusion extracellular to periplasm
   Acetyl 4-Aminobenzoylglycine [extracellular space] <-> Acetyl 4-Aminobenzoylglycine [periplasm]

176. acetate diffusion extracellular to periplasm
   Acetate [extracellular space] <-> Acetate [periplasm]

177. acetate transporter, periplasmatic
   Acetate [periplasm] <-> Acetate [cytosol]

178. Adenosine diffusion extracellular to periplasm
   Adenosine [extracellular space] <-> Adenosine [periplasm]

179. Adenosine Transport Cnt3, periplasmatic
   Adenosine [periplasm] + proton [periplasm] <-> Adenosine [cytosol] + proton [cytosol]

180. Adenosylcobalamin diffusion extracellular to periplasm
   Adenosylcobalamin [extracellular space] <-> Adenosylcobalamin [periplasm]

181. Adenosylcobalamin transport via ABC system, periplasmatic
   Adenosylcobalamin [periplasm] + ATP [cytosol] + Water [cytosol] -> Adenosylcobalamin [cytosol] + ADP [cytosol] + proton [cytosol] + hydrogenphosphate [cytosol]